plastoquinol-9 biosynthesis I in Ectocarpus
Subsystem of phaeogem Ectocarpus sp6 SP, a genome-scale metabolic model of Ectocarpus. It holds 3 reactions and 10 genes.

1. 4-Hydroxyphenylpyruvate:oxygen oxidoreductase
   3-(4-hydroxyphenyl)pyruvate + dioxygen => CO2 + homogentisate  (cytosol)
   Genes: (Ecto_sp6_S_contig105_984_1 and Ecto_sp6_S_contig106_1027_1) or (Ecto_sp6_S_contig57_14288_1) or (Ecto_sp6_S_contig106_1027_1) or (Ecto_sp6_S_contig105_984_1) or (Ecto_sp6_S_contig297_8743_1 and Ecto_sp6_S_contig6_14617_1)

2. all-trans-nonaprenyl-diphosphate:homogentisate nonaprenyltransferase(decarboxylating)
   all-trans-nonaprenyl diphosphate + homogentisate + H+ => 2-methyl-6-all-trans-nonaprenyl-1,4-benzoquinol + CO2 + diphosphate  (cytosol)
   Genes: Ecto_sp6_S_contig1_112_1

3. RXN-2762
   S-adenosyl-L-methionine + 2-methyl-6-all-trans-nonaprenyl-1,4-benzoquinol => plastoquinol-9 + S-adenosyl-L-homocysteine + H+  (cytosol)
   Genes: (Ecto_sp6_S_contig214_6704_1 and Ecto_sp6_S_contig40_11670_1) or (Ecto_sp6_S_contig44_12323_1) or (Ecto_sp6_S_contig161_4650_1)